Fusobacterium_nucleatum_subsp._nucleatum_ATCC_25586_SEED_model (yw595/SEED), a genome-scale metabolic model of Fusobacterium nucleatum subsp. nucleatum ATCC 25586: subsystems with one or two reactions

Fermentations: Mixed acid
1. ATP:acetate phosphotransferase, EC 2.7.2.15
   ATP + Acetate + H+ <=> ADP + Acetylphosphate  (cytosol)
   Genes: peg.1747

Threonine degradation
1. L-Threonine acetaldehyde-lyase, EC 4.1.2.5
   L-Threonine <=> Glycine + Acetaldehyde  (cytosol)
   Genes: peg.1386

Teichoic and lipoteichoic acids biosynthesis
1. Undecaprenyl-diphosphate phosphohydrolase, EC 3.6.1.27
   H2O + Bactoprenyl diphosphate => Phosphate + H+ + Undecaprenylphosphate  (cytosol)
   Genes: peg.197

Pyruvate Alanine Serine Interconversions
1. L-serine ammonia-lyase, EC 4.3.1.15
   L-Serine => NH3 + Pyruvate  (cytosol)
   Genes: peg.1682
2. D-serine ammonia-lyase, EC 4.3.1.18
   D-Serine => NH3 + Pyruvate  (cytosol)
   Genes: peg.1129

Dihydroxyacetone kinases
1. Phosphoenolpyruvate:glycerone phosphotransferase, EC 2.7.1.121
   Phosphoenolpyruvate + Glycerone <=> Pyruvate + Glycerone-phosphate  (cytosol)
   Genes: peg.319 and peg.320 and peg.321 and peg.261 and peg.273

Methicillin resistance in Staphylococci
1. UDP-N-acetylmuramoyl-L-alanyl-D-glutamate:meso-2,6-, EC 6.3.2.13
   ATP + meso-2,6-Diaminopimelate + UDP-N-acetylmuramoyl-L-alanyl-D-glutamate => ADP + Phosphate + H+ + UDP-N-acetylmuramoyl-L-alanyl-D-gamma-glutamyl-meso-2-6-diaminopimelate  (cytosol)
   Genes: peg.1801

Deoxyribose and Deoxynucleoside Catabolism
1. Deoxyadenosine:orthophosphate ribosyltransferase, EC 2.4.2.4
   Phosphate + H+ + Deoxyadenosine <=> Adenine + deoxyribose-1-phosphate  (cytosol)
   Genes: peg.1014
2. Deoxyguanosine:orthophosphate ribosyltransferase, EC 2.4.2.4
   Phosphate + H+ + Deoxyguanosine <=> Guanine + deoxyribose-1-phosphate  (cytosol)
   Genes: peg.1014

Histidine Biosynthesis
1. L-Histidinol-phosphate phosphohydrolase, EC 3.1.3.15
   H2O + L-histidinol-phosphate => Phosphate + H+ + L-Histidinol  (cytosol)
   Genes: peg.1011

D-ribose utilization
1. D-Ribose-5-phosphate ketol-isomerase, EC 5.3.1.6
   ribose-5-phosphate <=> D-Ribulose5-phosphate  (cytosol)
   Genes: peg.353

Carotenoids
1. Dimethylallyl-diphosphate:isopentenyl-diphosphate, EC 2.5.1.10
   Isopentenyldiphosphate + DMAPP => PPi + Geranyldiphosphate  (cytosol)
   Genes: peg.1903
2. Geranyl-diphosphate:isopentenyl-diphosphate geranyltrans-transferase, EC 2.5.1.10
   Isopentenyldiphosphate + Geranyldiphosphate => PPi + Farnesyldiphosphate  (cytosol)
   Genes: peg.1903

Fermentations: Lactate
1. (R)-Lactate:NAD+ oxidoreductase, EC 1.1.1.28
   NAD + D-Lactate <=> NADH + Pyruvate + H+  (cytosol)
   Genes: peg.1087
2. (S)-Lactate:NAD+ oxidoreductase, EC 1.1.1.27
   NAD + L-Lactate <=> NADH + Pyruvate + H+  (cytosol)
   Genes: peg.1745

CMP-N-acetylneuraminate Biosynthesis
1. ATP:N-acyl-D-mannosamine 6-phosphotransferase, EC 2.7.1.60
   ATP + N-Acetyl-D-mannosamine <=> ADP + N-Acetylmannosamine 6-phosphate  (cytosol)
   Genes: peg.2047

D-Tagatose and Galactitol Utilization
1. ATP:D-tagatose-6-phosphate 1-phosphotransferase, EC 2.7.1.144
   ATP + D-Tagatose 6-phosphate <=> ADP + D-Tagatose 1,6-biphosphate  (cytosol)
   Genes: (peg.2013) or (peg.993)

Nudix proteins (nucleoside triphosphate hydrolases)
1. dUTP nucleotidohydrolase, EC 3.6.1.23
   H2O + dUTP => PPi + dUMP  (cytosol)
   Genes: peg.1604

Fructose utilization
1. ATP:D-fructose-1-phosphate 6-phosphotransferase, EC 2.7.1.56
   ATP + D-fructose-1-phosphate <=> ADP + D-fructose-1,6-bisphosphate  (cytosol)
   Genes: peg.2013

Threonine anaerobic catabolism gene cluster
1. ATP:acetate phosphotransferase, EC 2.7.2.1
   ATP + H+ + Propionate <=> ADP + Propionyl phosphate  (cytosol)
   Genes: peg.1747
2. Acetyl-CoA:formate C-acetyltransferase, EC 2.3.1.54
   CoA + 2-Oxobutyrate <=> Formate + Propionyl-CoA  (cytosol)
   Genes: peg.848

Lactose and Galactose Uptake and Utilization
1. ATP:D-galactose 1-phosphotransferase, EC 2.7.1.6
   ATP + Galactose <=> ADP + D-Galactose 1-phosphate  (cytosol)
   Genes: peg.571
2. UTP:alpha-D-hexose-1-phosphate uridylyltransferase, EC 2.7.7.10
   UTP + D-Galactose 1-phosphate <=> PPi + UDP-galactose  (cytosol)
   Genes: peg.572

N-linked Glycosylation in Bacteria
1. UDPglucose 4-epimerase, EC 5.1.3.2
   UDP-glucose <=> UDP-galactose  (cytosol)
   Genes: (peg.189) or (peg.573) or (peg.961)

One-carbon metabolism by tetrahydropterines
1. 5-Formiminotetrahydrofolate ammonia-lyase (cyclizing), EC 4.3.1.4
   2 H+ + 5-Formiminotetrahydrofolate <=> NH3 + 5-10-Methenyltetrahydrofolate  (cytosol)
   Genes: (peg.1315) or (peg.1978)
2. 5-Formyltetrahydrofolate cyclo-ligase (ADP-forming), EC 6.3.3.2
   ATP + 5-Formyltetrahydrofolate => ADP + Phosphate + 5-10-Methenyltetrahydrofolate  (cytosol)
   Genes: peg.1478

TCA Cycle
1. Citrate oxaloacetate-lyase ((pro-3S)-CH2COO- -->acetate), EC 4.1.3.6
   Citrate <=> Acetate + Oxaloacetate  (cytosol)
   Genes: peg.1955 and peg.1956

Branched-Chain Amino Acid Biosynthesis
1. L-threonine ammonia-lyase, EC 4.3.1.19
   L-Threonine => NH3 + 2-Oxobutyrate  (cytosol)
   Genes: peg.1984

Lysine Biosynthesis DAP Pathway
1. N6-Acetyl-LL-2,6-diaminoheptanedioate amidohydrolase, EC 3.5.1.47
   H2O + N-acetyl-LL-2,6-diaminopimelate <=> Acetate + LL-2,6-Diaminopimelate  (cytosol)
   Genes: peg.1279

Menaquinone and Phylloquinone Biosynthesis
1. rxn04673, EC 2.5.1.-
   1-4-Dihydroxy-2-naphthoate + Phytyl diphosphate => CO2 + PPi + H+ + Demethylphylloquinone  (cytosol)
   Genes: peg.48
2. rxn04674, EC 2.1.1.-
   S-Adenosyl-L-methionine + Demethylphylloquinone => S-Adenosyl-homocysteine + H+ + Vitamin K1  (cytosol)
   Genes: peg.49

Methionine Salvage
1. ATP:S5-methyl-5-thio-D-ribose 1-phosphotransferase, EC 2.7.1.100
   ATP + 5-Methylthio-D-ribose <=> ADP + methylthioribose-1-phosphate  (cytosol)
   Genes: peg.1985
2. 5-Methylthio-5-deoxy-D-ribose-1-phosphate ketol-isomerase, EC 5.3.1.23
   methylthioribose-1-phosphate <=> methylthioribulose-1-phosphate  (cytosol)
   Genes: peg.1986

Ubiquinone Biosynthesis
1. rxn03397, EC 2.1.1.-
   S-Adenosyl-L-methionine + 2-Octaprenyl-6-methoxy-1,4-benzoquinone => S-Adenosyl-homocysteine + H+ + 2-Octaprenyl-3-methyl-6-methoxy-1,4-benzoquinone  (cytosol)
   Genes: peg.49

Mannose Metabolism
1. D-Mannose 6-phosphate 1,6-phosphomutase, EC 5.4.2.8
   D-mannose-6-phosphate <=> D-Mannose1-phosphate  (cytosol)
   Genes: peg.1135

Aromatic amino acid degradation
1. L-Tryotophan indole-lyase (deaminating), EC 4.1.99.1
   H2O + L-Tryptophan => NH3 + Pyruvate + indol  (cytosol)
   Genes: (peg.422) or (peg.458)

Chitin and N-acetylglucosamine utilization
1. N-Acetyl-D-glucosamine-6-phosphate amidohydrolase, EC 3.5.1.25
   H2O + N-Acetyl-D-glucosamine 6-phosphate <=> Acetate + D-Glucosamine phosphate  (cytosol)
   Genes: peg.1709

Hexitol degradation
1. ATP:D-fructose-6-phosphate 1-phosphotransferase, EC 2.7.1.11
   ATP + D-fructose-6-phosphate <=> ADP + D-fructose-1,6-bisphosphate  (cytosol)
   Genes: peg.993

Calvin-Benson cycle
1. Sedoheptulose 1,7-bisphosphate D-glyceraldehyde-3-phosphate-lyase, EC 4.1.2.13
   Sedoheptulose 1,7-bisphosphate <=> Glycerone-phosphate + D-Erythrose4-phosphate  (cytosol)
   Genes: peg.908

Propanediol utilization
1. acetyl-CoA:phosphate acetyltransferase, EC 2.3.1.8
   Phosphate + H+ + Propionyl-CoA <=> CoA + Propionyl phosphate  (cytosol)
   Genes: peg.1748

Ethanolamine utilization
1. Ethanolamine ammonia-lyase, EC 4.3.1.7
   Aminoethanol => NH3 + Acetaldehyde  (cytosol)
   Genes: peg.672 and peg.673

Pyruvate:ferredoxin oxidoreductase
1. rxn05938, EC 1.2.7.1
   CO2 + Acetyl-CoA + H+ + Reducedferredoxin <=> CoA + Pyruvate + Oxidizedferredoxin  (cytosol)
   Genes: (peg.1746) or (peg.1994)

tRNA processing
1. Uracil hydro-lyase (adding D-ribose 5-phosphate), EC 4.2.1.70
   Uracil + ribose-5-phosphate <=> H2O + Pseudouridine 5'-phosphate  (cytosol)
   Genes: (peg.1211 and peg.95) or (peg.1293 and peg.1602 and peg.1948) or (peg.1332 and peg.1602 and peg.1948)

Glu-tRNA(Gln) transamidation
1. L-Glutamate:tRNA(Glu) ligase (AMP-forming), EC 6.1.1.24
   ATP + L-Glutamate + H+ + tRNA-Glu => PPi + AMP + L-Glutamyl-tRNA-Glu  (cytosol)
   Genes: peg.1916

Chorismate Synthesis
1. Chorismate pyruvatemutase, EC 5.4.99.5
   Chorismate => Prephenate  (cytosol)
   Genes: peg.637 and peg.68

tRNA modification Archaea Henri
1. GTP 7,8-8,9-dihydrolase, EC 3.5.4.16
   H2O + GTP => Formate + H+ + 7,8-Dihydroneopterin 3'-triphosphate  (cytosol)
   Genes: peg.664

Alanine biosynthesis
1. L-Alanine racemase, EC 5.1.1.1
   L-Alanine <=> D-Alanine  (cytosol)
   Genes: (peg.1067) or (peg.989)